Carbon metabolism - Burkholderia sp. CCGE1001
KEGG pathway bug01200
Organism: Burkholderia sp. CCGE1001 (Prokaryotes > Bacteria > Betaproteobacteria > Burkholderia)
Genes are placed on KEGG's reference pathway by orthology. The organism may not use every step.
Class: Pathway map

## Reductive pentose phosphate cycle (Calvin cycle) (module M00165, complete in this genome)
1) CO2 + D-Ribulose 1,5-bisphosphate => 3-Phospho-D-glycerate. D-Ribulose 1,5-bisphosphate + CO2 + H2O <=> 2 3-Phospho-D-glycerate (R00024, EC 4.1.1.39). Catalysed by ribulose-bisphosphate carboxylase large chain: BC1001_3963; ribulose-bisphosphate carboxylase small chain: BC1001_3962.
2) 3-Phospho-D-glycerate <=> 3-Phospho-D-glyceroyl phosphate. ATP + 3-Phospho-D-glycerate <=> ADP + 3-Phospho-D-glyceroyl phosphate (R01512, EC 2.7.2.3). Catalysed by phosphoglycerate kinase: BC1001_2925.
3) 3-Phospho-D-glyceroyl phosphate <=> D-Glyceraldehyde 3-phosphate. D-Glyceraldehyde 3-phosphate + Orthophosphate + NAD+ <=> 3-Phospho-D-glyceroyl phosphate + NADH + H+ (R01061, EC 1.2.1.12). Catalysed by glyceraldehyde 3-phosphate dehydrogenase (phosphorylating): BC1001_3033.
4) D-Glyceraldehyde 3-phosphate <=> Glycerone phosphate (R01015, EC 5.3.1.1). Catalysed by triosephosphate isomerase (TIM): BC1001_1082.
5) D-Glyceraldehyde 3-phosphate + Glycerone phosphate <=> D-Fructose 1,6-bisphosphate. D-Fructose 1,6-bisphosphate <=> Glycerone phosphate + D-Glyceraldehyde 3-phosphate (R01068, EC 4.1.2.13). Catalysed by fructose-bisphosphate aldolase, class I: BC1001_3634; fructose-bisphosphate aldolase, class II: BC1001_2923, BC1001_3957.
6) D-Fructose 1,6-bisphosphate => D-Fructose 6-phosphate. D-Fructose 1,6-bisphosphate + H2O <=> D-Fructose 6-phosphate + Orthophosphate (R00762, EC 3.1.3.11). Catalysed by fructose-1,6-bisphosphatase I / sedoheptulose-1,7-bisphosphatase: BC1001_3960; fructose-1,6-bisphosphatase I: BC1001_2699.
7) D-Fructose 6-phosphate + D-Glyceraldehyde 3-phosphate <=> D-Erythrose 4-phosphate + D-Xylulose 5-phosphate (R01067, EC 2.2.1.1). Catalysed by transketolase: BC1001_3034, BC1001_3437, BC1001_3438, BC1001_3653, BC1001_3958, BC1001_5109, BC1001_5110, BC1001_5956.
8) D-Erythrose 4-phosphate + Glycerone phosphate => Sedoheptulose 1,7-bisphosphate. Sedoheptulose 1,7-bisphosphate <=> Glycerone phosphate + D-Erythrose 4-phosphate (R01829, EC 4.1.2.13). Catalysed by fructose-bisphosphate aldolase, class I: BC1001_3634; fructose-bisphosphate aldolase, class II: BC1001_2923, BC1001_3957.
9) From the product of step 7: D-Erythrose 4-phosphate + D-Fructose 6-phosphate <=> Sedoheptulose 7-phosphate + D-Glyceraldehyde 3-phosphate. Sedoheptulose 7-phosphate + D-Glyceraldehyde 3-phosphate <=> D-Erythrose 4-phosphate + D-Fructose 6-phosphate (R08575, EC 2.2.1.2). Catalysed by transaldolase: BC1001_0939.
10) From the product of step 8: Sedoheptulose 1,7-bisphosphate => Sedoheptulose 7-phosphate. Sedoheptulose 1,7-bisphosphate + H2O <=> Sedoheptulose 7-phosphate + Orthophosphate (R01845, EC 3.1.3.11, 3.1.3.37). Catalysed by fructose-1,6-bisphosphatase I / sedoheptulose-1,7-bisphosphatase: BC1001_3960.
11) Sedoheptulose 7-phosphate + D-Glyceraldehyde 3-phosphate <=> D-Ribose 5-phosphate + D-Xylulose 5-phosphate (R01641, EC 2.2.1.1). Catalysed by transketolase: BC1001_3034, BC1001_3437, BC1001_3438, BC1001_3653, BC1001_3958, BC1001_5109, BC1001_5110, BC1001_5956.
12) D-Ribose 5-phosphate <=> D-Ribulose 5-phosphate (R01056, EC 5.3.1.6). Catalysed by ribose 5-phosphate isomerase A: BC1001_1931.
13) From the product of step 11: D-Xylulose 5-phosphate <=> D-Ribulose 5-phosphate. D-Ribulose 5-phosphate <=> D-Xylulose 5-phosphate (R01529, EC 5.1.3.1). Catalysed by ribulose-phosphate 3-epimerase: BC1001_3133.
14) D-Ribulose 5-phosphate => D-Ribulose 1,5-bisphosphate. ATP + D-Ribulose 5-phosphate <=> ADP + D-Ribulose 1,5-bisphosphate (R01523, EC 2.7.1.19). Catalysed by phosphoribulokinase: BC1001_3959.

## Pentose phosphate pathway (Pentose phosphate cycle) (module M00004, complete in this genome)
1) beta-D-Glucose 6-phosphate => D-Glucono-1,5-lactone 6-phosphate. beta-D-Glucose 6-phosphate + NADP+ <=> D-Glucono-1,5-lactone 6-phosphate + NADPH + H+ (R02736, EC 1.1.1.363, 1.1.1.49). Catalysed by glucose-6-phosphate 1-dehydrogenase: BC1001_0785, BC1001_4708, BC1001_5632, BC1001_5953. Alternatively: beta-D-Glucose 6-phosphate + NAD+ <=> D-Glucono-1,5-lactone 6-phosphate + NADH + H+ (R10907, EC 1.1.1.363). Catalysed by glucose-6-phosphate 1-dehydrogenase: BC1001_0785, BC1001_4708, BC1001_5632, BC1001_5953.
2) D-Glucono-1,5-lactone 6-phosphate => 6-Phospho-D-gluconate. D-Glucono-1,5-lactone 6-phosphate + H2O <=> 6-Phospho-D-gluconate (R02035, EC 3.1.1.31). Catalysed by 6-phosphogluconolactonase: BC1001_0784; 6-phosphogluconolactonase: BC1001_0953.
3) 6-Phospho-D-gluconate => D-Ribulose 5-phosphate. 6-Phospho-D-gluconate + NADP+ <=> D-Ribulose 5-phosphate + CO2 + NADPH + H+ (R01528, EC 1.1.1.44). Catalysed by 6-phosphogluconate dehydrogenase: BC1001_3630, BC1001_5224. Alternatively: 6-Phospho-D-gluconate + NAD+ <=> D-Ribulose 5-phosphate + CO2 + NADH + H+ (R10221, EC 1.1.1.343). Catalysed by 6-phosphogluconate dehydrogenase: BC1001_3630, BC1001_5224.
4) D-Ribulose 5-phosphate <=> D-Xylulose 5-phosphate. Reaction R01529 (BC1001_3133), as in step 13 of module M00165.
5) From the product of step 3: D-Ribulose 5-phosphate <=> D-Ribose 5-phosphate. Reaction R01056 (BC1001_1931), as in step 12 of module M00165.
6) D-Ribose 5-phosphate + D-Xylulose 5-phosphate <=> Sedoheptulose 7-phosphate + D-Glyceraldehyde 3-phosphate. Reaction R01641 (BC1001_3034, BC1001_3437, BC1001_3438, BC1001_3653, BC1001_3958, BC1001_5109, BC1001_5110, BC1001_5956), as in step 11 of module M00165.
7) Sedoheptulose 7-phosphate + D-Glyceraldehyde 3-phosphate <=> D-Erythrose 4-phosphate + D-Fructose 6-phosphate. Reaction R08575 (BC1001_0939), as in step 9 of module M00165.
8) D-Erythrose 4-phosphate + D-Xylulose 5-phosphate <=> D-Fructose 6-phosphate + D-Glyceraldehyde 3-phosphate. Reaction R01067 (BC1001_3034, BC1001_3437, BC1001_3438, BC1001_3653, BC1001_3958, BC1001_5109, BC1001_5110, BC1001_5956), as in step 7 of module M00165.
9) D-Fructose 6-phosphate <=> alpha-D-Glucose 6-phosphate. alpha-D-Glucose 6-phosphate <=> D-Fructose 6-phosphate (R13199, EC 5.3.1.9). Catalysed by glucose-6-phosphate isomerase: BC1001_1697.
10) alpha-D-Glucose 6-phosphate <=> beta-D-Glucose 6-phosphate (R02739, EC 5.3.1.9). Catalysed by glucose-6-phosphate isomerase: BC1001_1697.

## Citrate cycle (TCA cycle, Krebs cycle) (module M00009, complete in this genome)
1) Acetyl-CoA + Oxaloacetate <=> Citrate. Citrate + CoA <=> Acetyl-CoA + H2O + Oxaloacetate (R00351, EC 2.3.3.1, 2.3.3.5). Catalysed by citrate synthase: BC1001_2834, BC1001_4892; 2-methylcitrate synthase: BC1001_4883, BC1001_5155.
2) Citrate => Isocitrate. Citrate <=> cis-Aconitate + H2O (R01325, EC 4.2.1.3). Catalysed by aconitate hydratase A / 2-methylisocitrate dehydratase: BC1001_4880. Then: Isocitrate <=> cis-Aconitate + H2O (R01900, EC 4.2.1.3). Catalysed by aconitate hydratase A / 2-methylisocitrate dehydratase: BC1001_4880. Alternatively: Citrate <=> Isocitrate (R01324, EC 4.2.1.3). Catalysed by aconitate hydratase A / 2-methylisocitrate dehydratase: BC1001_4880.
3) Isocitrate => 2-Oxoglutarate. Isocitrate + NADP+ <=> Oxalosuccinate + NADPH + H+ (R01899, EC 1.1.1.42). Catalysed by isocitrate dehydrogenase: BC1001_2820, BC1001_4557. Then: Oxalosuccinate <=> 2-Oxoglutarate + CO2 (R00268, EC 1.1.1.42). Catalysed by isocitrate dehydrogenase: BC1001_2820, BC1001_4557. Alternatively: Isocitrate + NADP+ <=> 2-Oxoglutarate + CO2 + NADPH + H+ (R00267, EC 1.1.1.42). Catalysed by isocitrate dehydrogenase: BC1001_2820, BC1001_4557.
4) 2-Oxoglutarate + Enzyme N6-(lipoyl)lysine => [Dihydrolipoyllysine-residue succinyltransferase] S-succinyldihydrolipoyllysine. 2-Oxoglutarate + Thiamin diphosphate <=> 3-Carboxy-1-hydroxypropyl-ThPP + CO2 (R00621, EC 1.2.4.2). Catalysed by 2-oxoglutarate dehydrogenase E1 component: BC1001_1390, BC1001_4352. Then: 3-Carboxy-1-hydroxypropyl-ThPP + Enzyme N6-(lipoyl)lysine <=> [Dihydrolipoyllysine-residue succinyltransferase] S-succinyldihydrolipoyllysine + Thiamin diphosphate (R03316, EC 1.2.4.2). Catalysed by 2-oxoglutarate dehydrogenase E1 component: BC1001_1390, BC1001_4352. Alternatively: 2-Oxoglutarate + Enzyme N6-(lipoyl)lysine <=> [Dihydrolipoyllysine-residue succinyltransferase] S-succinyldihydrolipoyllysine + CO2 (R01700, EC 1.2.4.2). Catalysed by 2-oxoglutarate dehydrogenase E1 component: BC1001_1390, BC1001_4352.
5) [Dihydrolipoyllysine-residue succinyltransferase] S-succinyldihydrolipoyllysine => Succinyl-CoA + Enzyme N6-(dihydrolipoyl)lysine. Succinyl-CoA + Enzyme N6-(dihydrolipoyl)lysine <=> CoA + [Dihydrolipoyllysine-residue succinyltransferase] S-succinyldihydrolipoyllysine (R02570, EC 2.3.1.61). Catalysed by 2-oxoglutarate dehydrogenase E2 component (dihydrolipoamide succinyltransferase): BC1001_1391.
6) Enzyme N6-(dihydrolipoyl)lysine => Enzyme N6-(lipoyl)lysine. Enzyme N6-(dihydrolipoyl)lysine + NAD+ <=> Enzyme N6-(lipoyl)lysine + NADH + H+ (R07618, EC 1.8.1.4). Catalysed by dihydrolipoyl dehydrogenase: BC1001_1392, BC1001_2302.
7) Succinyl-CoA <=> Succinate. ATP + Succinate + CoA <=> ADP + Orthophosphate + Succinyl-CoA (R00405, EC 6.2.1.5). Catalysed by succinyl-CoA synthetase alpha subunit: BC1001_2939; succinyl-CoA synthetase beta subunit: BC1001_2940.
8) Succinate <=> Fumarate. Quinone + Succinate <=> Hydroquinone + Fumarate (R02164, EC 1.3.5.1). Catalysed by succinate dehydrogenase flavoprotein subunit: BC1001_4889, BC1001_4976; succinate dehydrogenase iron-sulfur subunit: BC1001_4890, BC1001_4975; succinate dehydrogenase cytochrome b subunit: BC1001_4887, BC1001_4978; succinate dehydrogenase membrane anchor subunit: BC1001_4888, BC1001_4977.
9) Fumarate <=> (S)-Malate. (S)-Malate <=> Fumarate + H2O (R01082, EC 4.2.1.2). Catalysed by fumarate hydratase, class I: BC1001_1155; fumarate hydratase, class II: BC1001_2583.
10) (S)-Malate <=> Oxaloacetate. (S)-Malate + NAD+ <=> Oxaloacetate + NADH + H+ (R00342, EC 1.1.1.37). Catalysed by malate dehydrogenase: BC1001_4885.

## Methylcitrate cycle (module M00982, complete in this genome)
1) Oxaloacetate + Propanoyl-CoA <=> 2-Methylcitrate. 2-Methylcitrate + CoA <=> Propanoyl-CoA + Oxaloacetate + H2O (R00931, EC 2.3.3.5). Catalysed by 2-methylcitrate synthase: BC1001_4883, BC1001_5155.
2) 2-Methylcitrate => 2-Methyl-trans-aconitate. 2-Methylcitrate <=> 2-Methyl-trans-aconitate + H2O (R11263, EC 4.2.1.117). Catalysed by 2-methylcitrate dehydratase (2-methyl-trans-aconitate forming): BC1001_5156.
3) 2-Methyl-trans-aconitate <=> (Z)-But-2-ene-1,2,3-tricarboxylate (R11264, EC 5.3.3.-). Catalysed by 2-methylaconitate isomerase: BC1001_5157.
  Alternative to steps 2-3: 2-Methylcitrate => (Z)-But-2-ene-1,2,3-tricarboxylate. 2-Methylcitrate <=> (Z)-But-2-ene-1,2,3-tricarboxylate + H2O (R04424, EC 4.2.1.79). Catalysed by 2-methylcitrate dehydratase: BC1001_4881.
4) (Z)-But-2-ene-1,2,3-tricarboxylate <=> (2S,3R)-3-Hydroxybutane-1,2,3-tricarboxylate. (2S,3R)-3-Hydroxybutane-1,2,3-tricarboxylate <=> (Z)-But-2-ene-1,2,3-tricarboxylate + H2O (R04425, EC 4.2.1.99). Catalysed by aconitate hydratase A / 2-methylisocitrate dehydratase: BC1001_4880.
5) (2S,3R)-3-Hydroxybutane-1,2,3-tricarboxylate <=> Succinate. (2S,3R)-3-Hydroxybutane-1,2,3-tricarboxylate <=> Pyruvate + Succinate (R00409, EC 4.1.3.30). Catalysed by isocitrate/methylisocitrate lyase: BC1001_2195.
6) Succinate <=> Fumarate. Reaction R02164 (BC1001_4889, BC1001_4976, BC1001_4890, BC1001_4975, BC1001_4887, BC1001_4978, BC1001_4888, BC1001_4977), as in step 8 of module M00009.
7) Fumarate <=> (S)-Malate. Reaction R01082 (BC1001_1155, BC1001_2583), as in step 9 of module M00009.
8) (S)-Malate <=> Oxaloacetate. Reaction R00342 (BC1001_4885), as in step 10 of module M00009.

## Glycolysis, core module involving three-carbon compounds (module M00002, complete in this genome)
1) Glycerone phosphate <=> D-Glyceraldehyde 3-phosphate. Reaction R01015 (BC1001_1082), as in step 4 of module M00165.
2) D-Glyceraldehyde 3-phosphate <=> 3-Phospho-D-glyceroyl phosphate. Reaction R01061 (BC1001_3033), as in step 3 of module M00165.
3) 3-Phospho-D-glyceroyl phosphate <=> 3-Phospho-D-glycerate. Reaction R01512 (BC1001_2925), as in step 2 of module M00165.
4) 3-Phospho-D-glycerate <=> 2-Phospho-D-glycerate. 2-Phospho-D-glycerate <=> 3-Phospho-D-glycerate (R01518, EC 5.4.2.11). Catalysed by 2,3-bisphosphoglycerate-dependent phosphoglycerate mutase: BC1001_0257; 2,3-bisphosphoglycerate-dependent phosphoglycerate mutase: BC1001_2992.
5) 2-Phospho-D-glycerate <=> Phosphoenolpyruvate. 2-Phospho-D-glycerate <=> Phosphoenolpyruvate + H2O (R00658, EC 4.2.1.11). Catalysed by enolase 1/2/3: BC1001_2273.
6) Phosphoenolpyruvate => Pyruvate. ATP + Pyruvate <=> ADP + Phosphoenolpyruvate (R00200, EC 2.7.1.40). Catalysed by pyruvate kinase: BC1001_2924.

## Glyoxylate cycle (module M00012, complete in this genome)
1) Acetyl-CoA + Oxaloacetate <=> Citrate. Reaction R00351 (BC1001_2834, BC1001_4892, BC1001_4883, BC1001_5155), as in step 1 of module M00009.
2) Citrate => cis-Aconitate. Reaction R01325 (BC1001_4880), as in step 2 of module M00009.
3) cis-Aconitate => Isocitrate. Reaction R01900 (BC1001_4880), as in step 2 of module M00009.
4) Isocitrate => Glyoxylate. Isocitrate <=> Succinate + Glyoxylate (R00479, EC 4.1.3.1). Catalysed by isocitrate/methylisocitrate lyase: BC1001_2195.
5) Acetyl-CoA + Glyoxylate <=> (S)-Malate. (S)-Malate + CoA <=> Acetyl-CoA + H2O + Glyoxylate (R00472, EC 2.3.3.9). Catalysed by malate synthase: BC1001_1640.
6) (S)-Malate <=> Oxaloacetate. Reaction R00342 (BC1001_4885), as in step 10 of module M00009.

## Entner-Doudoroff pathway, glucose-6P => glyceraldehyde-3P + pyruvate (module M00008, complete in this genome)
1) beta-D-Glucose 6-phosphate => D-Glucono-1,5-lactone 6-phosphate. Reaction R02736 (BC1001_0785, BC1001_4708, BC1001_5632, BC1001_5953), as in step 1 of module M00004.
2) D-Glucono-1,5-lactone 6-phosphate => 6-Phospho-D-gluconate. Reaction R02035 (BC1001_0784, BC1001_0953), as in step 2 of module M00004.
3) 6-Phospho-D-gluconate => 2-Dehydro-3-deoxy-6-phospho-D-gluconate. 6-Phospho-D-gluconate <=> 2-Dehydro-3-deoxy-6-phospho-D-gluconate + H2O (R02036, EC 4.2.1.12). Catalysed by phosphogluconate dehydratase: BC1001_3013.
4) 2-Dehydro-3-deoxy-6-phospho-D-gluconate <=> D-Glyceraldehyde 3-phosphate + Pyruvate (R05605, EC 4.1.2.14). Catalysed by 2-dehydro-3-deoxyphosphogluconate aldolase / (4S)-4-hydroxy-2-oxoglutarate aldolase: BC1001_3012.

## Glycine cleavage system (module M00621, complete in this genome)
1) Glycine + Lipoylprotein <=> [Protein]-S8-aminomethyldihydrolipoyllysine + CO2 (R03425, EC 1.4.4.2). Catalysed by glycine cleavage system P protein (glycine dehydrogenase): BC1001_3498.
2) [Protein]-S8-aminomethyldihydrolipoyllysine + Tetrahydrofolate <=> Dihydrolipoylprotein + 5,10-Methylenetetrahydrofolate + Ammonia (R04125, EC 2.1.2.10). Catalysed by glycine cleavage system T protein (aminomethyltransferase): BC1001_3496, gcvT (BC1001_PA6398).
3) Dihydrolipoylprotein => Lipoylprotein. Dihydrolipoylprotein + NAD+ <=> Lipoylprotein + NADH + H+ (R03815, EC 1.8.1.4). Catalysed by dihydrolipoyl dehydrogenase: BC1001_1392, BC1001_2302.
4) From the substrate of step 2: Glycine + Tetrahydrofolate => Ammonia + 5,10-Methylenetetrahydrofolate. Glycine + Tetrahydrofolate + NAD+ <=> 5,10-Methylenetetrahydrofolate + Ammonia + CO2 + NADH + H+ (R01221, EC 1.4.1.27). Catalysed by glycine cleavage system P protein (glycine dehydrogenase): BC1001_3498; dihydrolipoyl dehydrogenase: BC1001_1392, BC1001_2302; glycine cleavage system T protein (aminomethyltransferase): BC1001_3496, gcvT; glycine cleavage system H protein: BC1001_3497, gcvH (BC1001_PA6397).

## Serine biosynthesis, glycerate-3P => serine (module M00020, complete in this genome)
1) 3-Phospho-D-glycerate => 3-Phosphonooxypyruvate. 3-Phospho-D-glycerate + NAD+ <=> 3-Phosphonooxypyruvate + NADH + H+ (R01513, EC 1.1.1.95). Catalysed by D-3-phosphoglycerate dehydrogenase / 2-oxoglutarate reductase: BC1001_0044, BC1001_4436.
2) 3-Phosphonooxypyruvate => O-Phospho-L-serine. O-Phospho-L-serine + 2-Oxoglutarate <=> 3-Phosphonooxypyruvate + L-Glutamate (R04173, EC 2.6.1.52). Catalysed by phosphoserine aminotransferase: BC1001_2637.
3) O-Phospho-L-serine => L-Serine. O-Phospho-L-serine + H2O <=> L-Serine + Orthophosphate (R00582, EC 3.1.3.3). Catalysed by phosphoserine phosphatase: BC1001_1738.

## Phosphate acetyltransferase-acetate kinase pathway, acetyl-CoA => acetate (module M00579, complete in this genome)
1) Acetyl-CoA <=> Acetyl phosphate. Acetyl-CoA + Orthophosphate <=> CoA + Acetyl phosphate (R00230, EC 2.3.1.8). Catalysed by phosphate acetyltransferase: BC1001_5853.
2) Acetyl phosphate <=> Acetate. ATP + Acetate <=> ADP + Acetyl phosphate (R00315, EC 2.7.2.1). Catalysed by acetate kinase: BC1001_3625.

## Glycolysis (Embden-Meyerhof pathway), glucose => pyruvate (module M00001, partly present)
1) alpha-D-Glucose => alpha-D-Glucose 6-phosphate. ATP + alpha-D-Glucose <=> ADP + alpha-D-Glucose 6-phosphate (R01786, EC 2.7.1.2). Catalysed by glucokinase: BC1001_0783. Alternatively: Polyphosphate + alpha-D-Glucose <=> Polyphosphate + alpha-D-Glucose 6-phosphate (R02189, EC 2.7.1.63). Catalysed by polyphosphate glucokinase: BC1001_4707.
2) alpha-D-Glucose 6-phosphate <=> D-Fructose 6-phosphate. Reaction R13199 (BC1001_1697), as in step 9 of module M00004.
3) D-Fructose 6-phosphate => D-Fructose 1,6-bisphosphate. Reaction R00756 or R05805. No gene is listed for this step.
4) D-Fructose 1,6-bisphosphate <=> Glycerone phosphate + D-Glyceraldehyde 3-phosphate. Reaction R01068 (BC1001_3634, BC1001_2923, BC1001_3957), as in step 5 of module M00165.
5) Glycerone phosphate <=> D-Glyceraldehyde 3-phosphate. Reaction R01015 (BC1001_1082), as in step 4 of module M00165.
6) D-Glyceraldehyde 3-phosphate <=> 3-Phospho-D-glyceroyl phosphate. Reaction R01061 (BC1001_3033), as in step 3 of module M00165.
7) 3-Phospho-D-glyceroyl phosphate <=> 3-Phospho-D-glycerate. Reaction R01512 (BC1001_2925), as in step 2 of module M00165.
8) 3-Phospho-D-glycerate <=> 2-Phospho-D-glycerate. Reaction R01518 (BC1001_0257, BC1001_2992), as in step 4 of module M00002.
9) 2-Phospho-D-glycerate <=> Phosphoenolpyruvate. Reaction R00658 (BC1001_2273), as in step 5 of module M00002.
10) Phosphoenolpyruvate => Pyruvate. Reaction R00200 (BC1001_2924), as in step 6 of module M00002.

## Photorespiration (module M00532, partly present)
1) D-Ribulose 1,5-bisphosphate => 2-Phosphoglycolate + 3-Phospho-D-glycerate. D-Ribulose 1,5-bisphosphate + Oxygen <=> 3-Phospho-D-glycerate + 2-Phosphoglycolate (R03140, EC 4.1.1.39). Catalysed by ribulose-bisphosphate carboxylase large chain: BC1001_3963; ribulose-bisphosphate carboxylase small chain: BC1001_3962.
2) 2-Phosphoglycolate => Glycolate. Reaction R01334. No gene is listed for this step.
3) Glycolate + Oxygen => Glyoxylate + Hydrogen peroxide. Reaction R00475. No gene is listed for this step.
4) Hydrogen peroxide => Oxygen. 2 Hydrogen peroxide <=> Oxygen + 2 H2O (R00009, EC 1.11.1.6). Catalysed by catalase: BC1001_0425.
5) From the product of step 3: Glyoxylate + L-Glutamate => 2-Oxoglutarate + Glycine. Glycine + 2-Oxoglutarate <=> Glyoxylate + L-Glutamate (R00372, EC 2.6.1.44). Catalysed by alanine-glyoxylate transaminase / serine-glyoxylate transaminase / serine-pyruvate transaminase: BC1001_4802.
  Alternative to step 5: Glyoxylate => Glycine. L-Alanine + Glyoxylate <=> Pyruvate + Glycine (R00369, EC 2.6.1.44). Catalysed by alanine-glyoxylate transaminase / serine-glyoxylate transaminase / serine-pyruvate transaminase: BC1001_4802.
6) Glycine => L-Serine. 5,10-Methylenetetrahydrofolate + Glycine + H2O <=> Tetrahydrofolate + L-Serine (R00945, EC 2.1.2.1). Catalysed by glycine hydroxymethyltransferase: BC1001_0475, BC1001_5837, glyA (BC1001_PA6239).
7) L-Serine + Glyoxylate <=> Hydroxypyruvate + Glycine (R00588, EC 2.6.1.45). Catalysed by alanine-glyoxylate transaminase / serine-glyoxylate transaminase / serine-pyruvate transaminase: BC1001_4802.
8) Hydroxypyruvate => D-Glycerate. Reaction R01388 or R01392. No gene is listed for this step.
9) D-Glycerate => 3-Phospho-D-glycerate. Reaction R01514. No gene is listed for this step.
10) From the product of step 7: Glycine => Ammonia. Reaction R01221 (BC1001_3498, BC1001_1392, BC1001_2302, BC1001_3496, gcvT, BC1001_3497, gcvH), as in step 4 of module M00621.

## C4-dicarboxylic acid cycle, NADP - malic enzyme type (module M00172, partly present)
1) Phosphoenolpyruvate => Oxaloacetate. Orthophosphate + Oxaloacetate <=> H2O + Phosphoenolpyruvate + CO2 (R00345, EC 4.1.1.31). Catalysed by phosphoenolpyruvate carboxylase: BC1001_0820.
2) Oxaloacetate <=> (S)-Malate. Reaction R00343. No gene is listed for this step.
3) (S)-Malate <=> Pyruvate + CO2. (S)-Malate + NADP+ <=> Pyruvate + CO2 + NADPH + H+ (R00216, EC 1.1.1.40). Catalysed by malate dehydrogenase (oxaloacetate-decarboxylating)(NADP+): BC1001_3040, BC1001_3311.
4) Pyruvate => Phosphoenolpyruvate. Reaction R00206. No gene is listed for this step.

## Further reactions
  Acetyl-CoA => Malonyl-CoA. ATP + Acetyl-CoA + HCO3- <=> ADP + Orthophosphate + Malonyl-CoA (R00742, EC 6.4.1.2). Catalysed by acetyl-CoA carboxylase, biotin carboxylase subunit: BC1001_3066; acetyl-CoA carboxylase carboxyl transferase subunit alpha: BC1001_2222; acetyl-CoA carboxylase carboxyl transferase subunit beta: BC1001_4907; acetyl-CoA carboxylase biotin carboxyl carrier protein: BC1001_3065.
  (S)-3-Hydroxybutanoyl-CoA <=> Acetoacetyl-CoA. (S)-3-Hydroxybutanoyl-CoA + NAD+ <=> Acetoacetyl-CoA + NADH + H+ (R01975, EC 1.1.1.35). Catalysed by 3-hydroxyacyl-CoA dehydrogenase: BC1001_0376, BC1001_1687, BC1001_2403, BC1001_5941.
  Acetoacetyl-CoA <=> Acetyl-CoA. 2 Acetyl-CoA <=> CoA + Acetoacetyl-CoA (R00238, EC 2.3.1.16, 2.3.1.9). Catalysed by acetyl-CoA C-acetyltransferase: BC1001_0191, BC1001_1423, BC1001_1686, BC1001_1741, BC1001_1791.
  Pyruvate => Phosphoenolpyruvate. ATP + Pyruvate + H2O <=> AMP + Phosphoenolpyruvate + Orthophosphate (R00199, EC 2.7.9.2). Catalysed by pyruvate, water dikinase: BC1001_2147.
  Acetoacetyl-CoA <=> (R)-3-Hydroxybutanoyl-CoA. (R)-3-Hydroxybutanoyl-CoA + NADP+ <=> Acetoacetyl-CoA + NADPH + H+ (R01977, EC 1.1.1.36). Catalysed by acetoacetyl-CoA reductase: BC1001_1790, BC1001_5854.
  Formylmethanofuran => 5-Formyl-5,6,7,8-tetrahydromethanopterin. Formylmethanofuran + 5,6,7,8-Tetrahydromethanopterin <=> Methanofuran + 5-Formyl-5,6,7,8-tetrahydromethanopterin (R03390, EC 2.3.1.101). Catalysed by formylmethanofuran--tetrahydromethanopterin N-formyltransferase: BC1001_3973.
  5-Formyl-5,6,7,8-tetrahydromethanopterin <=> 5,10-Methenyltetrahydromethanopterin. 5,10-Methenyltetrahydromethanopterin + H2O <=> 5-Formyl-5,6,7,8-tetrahydromethanopterin + H+ (R03464, EC 3.5.4.27). Catalysed by methenyltetrahydromethanopterin cyclohydrolase: BC1001_3948.
  Acetate => Acetyl-CoA. ATP + Acetate + CoA <=> AMP + Diphosphate + Acetyl-CoA (R00235, EC 6.2.1.1). Catalysed by acetyl-CoA synthetase: BC1001_1157, BC1001_3824.
  10-Formyltetrahydrofolate => 5,10-Methenyltetrahydrofolate. 5,10-Methenyltetrahydrofolate + H2O <=> 10-Formyltetrahydrofolate + H+ (R01655, EC 3.5.4.9). Catalysed by methylenetetrahydrofolate dehydrogenase (NADP+) / methenyltetrahydrofolate cyclohydrolase: BC1001_2307.
  5,10-Methenyltetrahydrofolate => 5,10-Methylenetetrahydrofolate. 5,10-Methylenetetrahydrofolate + NADP+ <=> 5,10-Methenyltetrahydrofolate + NADPH (R01220, EC 1.5.1.5). Catalysed by methylenetetrahydrofolate dehydrogenase (NADP+) / methenyltetrahydrofolate cyclohydrolase: BC1001_2307.
  5,10-Methylenetetrahydrofolate => 5-Methyltetrahydrofolate. 5-Methyltetrahydrofolate + NAD+ <=> 5,10-Methylenetetrahydrofolate + NADH + H+ (R07168, EC 1.5.1.54). Catalysed by methylenetetrahydrofolate reductase (NADH): BC1001_3358.
  Propanoyl-CoA => Propenoyl-CoA. Electron-transferring flavoprotein + Propanoyl-CoA <=> Reduced electron-transferring flavoprotein + Propenoyl-CoA (R04432, EC 1.3.8.1). Catalysed by butyryl-CoA dehydrogenase: BC1001_0189.
  3-Oxopropanoate => Acetyl-CoA. 3-Oxopropanoate + CoA + NAD+ <=> Acetyl-CoA + CO2 + NADH + H+ (R00705, EC 1.2.1.18, 1.2.1.27). Catalysed by malonate-semialdehyde dehydrogenase (acetylating) / methylmalonate-semialdehyde dehydrogenase: BC1001_3543, BC1001_3823, BC1001_5340.
  3-Oxopropanoate => Acetyl-CoA. 3-Oxopropanoate + CoA + NADP+ <=> Acetyl-CoA + CO2 + NADPH + H+ (R00706, EC 1.2.1.18). Catalysed by malonate-semialdehyde dehydrogenase (acetylating) / methylmalonate-semialdehyde dehydrogenase: BC1001_3543, BC1001_3823, BC1001_5340.
  2-Dehydro-3-deoxy-D-gluconate => 2-Dehydro-3-deoxy-6-phospho-D-gluconate. ATP + 2-Dehydro-3-deoxy-D-gluconate <=> ADP + 2-Dehydro-3-deoxy-6-phospho-D-gluconate (R01541, EC 2.7.1.45). Catalysed by 2-dehydro-3-deoxygluconokinase: BC1001_1504, BC1001_1742.
  L-Serine => O-Acetyl-L-serine. L-Serine + Acetyl-CoA <=> O-Acetyl-L-serine + CoA (R00586, EC 2.3.1.30). Catalysed by serine O-acetyltransferase: BC1001_2229, BC1001_4336.
  D-Ribose 5-phosphate <=> 5-Phospho-alpha-D-ribose 1-diphosphate. ATP + D-Ribose 5-phosphate <=> AMP + 5-Phospho-alpha-D-ribose 1-diphosphate (R01049, EC 2.7.6.1). Catalysed by ribose-phosphate pyrophosphokinase: BC1001_0300.
  2-Oxoglutarate <=> L-Glutamate. L-Glutamate + NADP+ + H2O <=> 2-Oxoglutarate + Ammonia + NADPH + H+ (R00248, EC 1.4.1.3). Catalysed by glutamate dehydrogenase (NAD(P)+): BC1001_3007.
  Pyruvate => Acetyl-CoA. Pyruvate + CoA + NAD+ <=> Acetyl-CoA + CO2 + NADH + H+ (R00209, EC 1.2.1.104). Catalysed by pyruvate dehydrogenase E1 component: BC1001_2304, BC1001_3593; dihydrolipoyl dehydrogenase: BC1001_1392, BC1001_2302; pyruvate dehydrogenase E2 component (dihydrolipoyllysine-residue acetyltransferase): BC1001_2303.
  Crotonoyl-CoA => Butanoyl-CoA. Butanoyl-CoA + NAD+ <=> Crotonoyl-CoA + NADH + H+ (R01171, EC 1.3.1.44). Catalysed by enoyl-[acyl-carrier protein] reductase / trans-2-enoyl-CoA reductase (NAD+): BC1001_1626.
  Butanoyl-CoA => Crotonoyl-CoA. Butanoyl-CoA + FAD <=> FADH2 + Crotonoyl-CoA (R01175, EC 1.3.8.1). Catalysed by butyryl-CoA dehydrogenase: BC1001_0189.
  (S)-3-Hydroxybutanoyl-CoA <=> Acetoacetyl-CoA. (S)-3-Hydroxybutanoyl-CoA + NADP+ <=> Acetoacetyl-CoA + NADPH + H+ (R01976, EC 1.1.1.157). Catalysed by 3-hydroxybutyryl-CoA dehydrogenase: BC1001_1112, BC1001_4848.
  2-Oxoglutarate => Succinyl-CoA. 2-Oxoglutarate + CoA + NAD+ <=> Succinyl-CoA + CO2 + NADH + H+ (R08549, EC 1.2.1.105). Catalysed by 2-oxoglutarate dehydrogenase E1 component: BC1001_1390, BC1001_4352; dihydrolipoyl dehydrogenase: BC1001_1392, BC1001_2302; 2-oxoglutarate dehydrogenase E2 component (dihydrolipoamide succinyltransferase): BC1001_1391.
  alpha-D-Glucose 6-phosphate <=> beta-D-Fructose 6-phosphate (R02740, EC 5.3.1.9). Catalysed by glucose-6-phosphate isomerase: BC1001_1697.
  L-Serine => Ammonia + Pyruvate. L-Serine <=> Pyruvate + Ammonia (R00220, EC 4.3.1.17, 4.3.1.19). Catalysed by L-serine dehydratase: BC1001_3500, BC1001_5824; threonine dehydratase: BC1001_0354, BC1001_1547, BC1001_1722, BC1001_4313.
  Formate => CO2. Formate + NAD+ <=> H+ + CO2 + NADH (R00519, EC 1.17.1.9). Catalysed by formate dehydrogenase major subunit: BC1001_2652; formate dehydrogenase iron-sulfur subunit: BC1001_2651; formate dehydrogenase subunit delta: BC1001_2653; formate dehydrogenase subunit gamma: BC1001_2650.
  5,10-Methylenetetrahydromethanopterin => 5,10-Methenyltetrahydromethanopterin. 5,10-Methylenetetrahydromethanopterin + NADP+ <=> 5,10-Methenyltetrahydromethanopterin + NADPH (R08059, EC 1.5.1.-). Catalysed by methylene-tetrahydromethanopterin dehydrogenase: BC1001_3946.
  D-Gluconic acid => 6-Phospho-D-gluconate. ATP + D-Gluconic acid <=> ADP + 6-Phospho-D-gluconate (R01737, EC 2.7.1.12). Catalysed by gluconokinase: BC1001_3010.
  Formaldehyde => Formate. S-Formylglutathione + H2O <=> Formate + Glutathione (R00527, EC 3.1.2.12). Catalysed by S-formylglutathione hydrolase: BC1001_2900, BC1001_PA6248.
  Formaldehyde => Formate. Formaldehyde + NAD+ + H2O <=> Formate + NADH + H+ (R00604, EC 1.2.1.46). Catalysed by glutathione-independent formaldehyde dehydrogenase: BC1001_5835.
  Formaldehyde => Formate. S-(Hydroxymethyl)glutathione + NAD+ <=> S-Formylglutathione + NADH + H+ (R06983, EC 1.1.1.284). Catalysed by S-(hydroxymethyl)glutathione dehydrogenase / alcohol dehydrogenase: BC1001_2901, flhA (BC1001_PA6253).
  Formaldehyde => 5,10-Methylenetetrahydromethanopterin. 5,6,7,8-Tetrahydromethanopterin + Formaldehyde <=> 5,10-Methylenetetrahydromethanopterin + H2O (R08058, EC 4.2.1.147). Catalysed by 5,6,7,8-tetrahydromethanopterin hydro-lyase: BC1001_3951, BC1001_4826.
  Links beta-D-Glucose and D-Glucono-1,5-lactone. beta-D-Glucose + NAD+ <=> D-Glucono-1,5-lactone + NADH + H+ (R01520, EC 1.1.1.47). Catalysed by glucose 1-dehydrogenase: BC1001_4605.
  D-Glucono-1,5-lactone => D-Gluconic acid. D-Glucono-1,5-lactone + H2O <=> D-Gluconic acid (R01519, EC 3.1.1.17). Catalysed by gluconolactonase: BC1001_0567, BC1001_4344, BC1001_4435.
  Links beta-D-Glucose and D-Glucono-1,5-lactone. beta-D-Glucose + NADP+ <=> D-Glucono-1,5-lactone + NADPH + H+ (R01521, EC 1.1.1.47). Catalysed by glucose 1-dehydrogenase: BC1001_4605.

## Modules complete in this genome
  Serine biosynthesis, glycerate-3P => serine (M00020)
  Citrate cycle, first carbon oxidation, oxaloacetate => 2-oxoglutarate (M00010)
  Citrate cycle, second carbon oxidation, 2-oxoglutarate => oxaloacetate (M00011)
  Glyoxylate cycle (M00012)
  Glycolysis, core module involving three-carbon compounds (M00002)
  Pentose phosphate pathway (Pentose phosphate cycle) (M00004)
  PRPP biosynthesis, ribose-5P => PRPP (M00005)
  Pentose phosphate pathway, oxidative phase, glucose-6P => ribulose-5P (M00006)
  Pentose phosphate pathway, non-oxidative phase, fructose-6P => ribose-5P (M00007)
  Entner-Doudoroff pathway, glucose-6P => glyceraldehyde-3P + pyruvate (M00008)
  Citrate cycle (TCA cycle, Krebs cycle) (M00009)
  Glycine cleavage system (M00621)
  Phosphate acetyltransferase-acetate kinase pathway, acetyl-CoA => acetate (M00579)
  CAM (Crassulacean acid metabolism), dark (M00168)
  Pyruvate oxidation, pyruvate => acetyl-CoA (M00307)
  Reductive pentose phosphate cycle (Calvin cycle) (M00165)
  Methylcitrate cycle (M00982)
